# Microbial metabolism in diverse environments - Vreelandella aquamarina SCSIO 43005 (part 2 of 2)
KEGG pathway hmd01120
Organism: Vreelandella aquamarina SCSIO 43005 (Prokaryotes > Bacteria > other Gammaproteobacteria > Vreelandella)
Genes are placed on KEGG's reference pathway by orthology. The organism may not use every step.

## Further reactions
* 2-Oxo-2,3-dihydrofuran-5-acetate <=> 3-Oxoadipate. 2-Oxo-2,3-dihydrofuran-5-acetate + H2O <=> 3-Oxoadipate (R02991, EC 3.1.1.24). Catalysed by 3-oxoadipate enol-lactonase / 4-carboxymuconolactone decarboxylase: CTT34_17645.
* Benzyl alcohol <=> Benzaldehyde. Benzyl alcohol + NAD+ <=> Benzaldehyde + NADH + H+ (R01763, EC 1.1.1.90). Catalysed by aryl-alcohol dehydrogenase: CTT34_17535.
* Acetate <=> Acetyl-CoA. ATP + Acetate + CoA <=> ADP + Acetyl-CoA + Orthophosphate (R00229, EC 6.2.1.13). Catalysed by acetate---CoA ligase (ADP-forming): CTT34_10615.
* Acetaldehyde <=> Acetate. Acetaldehyde + NADP+ + H2O <=> Acetate + NADPH + H+ (R00711, EC 1.2.1.-). Catalysed by aldehyde dehydrogenase: CTT34_14495.
* Glycolate <=> Glyoxylate. Glycolate + NADP+ <=> Glyoxylate + NADPH + H+ (R00465, EC 1.1.1.79). Catalysed by glyoxylate/hydroxypyruvate reductase: CTT34_14390.
* Glycolate <=> Glyoxylate. Glycolate + Oxygen <=> Glyoxylate + Hydrogen peroxide (R00475, EC 1.1.3.15). Catalysed by glycolate dehydrogenase FAD-linked subunit: CTT34_14735; glycolate dehydrogenase FAD-binding subunit: CTT34_14740; glycolate dehydrogenase iron-sulfur subunit: CTT34_14745.
* Glycolate <=> Glyoxylate. Glycolate + Acceptor <=> Glyoxylate + Reduced acceptor (R00476, EC 1.1.99.14). Catalysed by glycolate dehydrogenase FAD-linked subunit: CTT34_14735; glycolate dehydrogenase FAD-binding subunit: CTT34_14740; glycolate dehydrogenase iron-sulfur subunit: CTT34_14745.
* (S)-Malate <=> Glyoxylate. (S)-Malate + CoA <=> Acetyl-CoA + H2O + Glyoxylate (R00472, EC 2.3.3.9). Catalysed by malate synthase: CTT34_17275.
* Pyruvate <=> Phosphoenolpyruvate. ATP + Pyruvate <=> ADP + Phosphoenolpyruvate (R00200, EC 2.7.1.40). Catalysed by pyruvate kinase: pyk (CTT34_07115), pyk (CTT34_14635).
* Pyruvate <=> Acetyl-CoA. Pyruvate + CoA + NAD+ <=> Acetyl-CoA + CO2 + NADH + H+ (R00209, EC 1.2.1.104). Catalysed by pyruvate dehydrogenase E1 component: aceE (CTT34_14920); dihydrolipoyl dehydrogenase: lpdA (CTT34_05470); pyruvate dehydrogenase E2 component (dihydrolipoyllysine-residue acetyltransferase): CTT34_14915.
* Succinate semialdehyde <=> Succinate. Succinate semialdehyde + NAD+ + H2O <=> Succinate + NADH + H+ (R00713, EC 1.2.1.16). Catalysed by succinate-semialdehyde dehydrogenase / glutarate-semialdehyde dehydrogenase: gabD, CTT34_13630.
* Succinate semialdehyde <=> Succinate. Succinate semialdehyde + NADP+ + H2O <=> Succinate + NADPH + H+ (R00714, EC 1.2.1.16, 1.2.1.79). Catalysed by succinate-semialdehyde dehydrogenase / glutarate-semialdehyde dehydrogenase: gabD, CTT34_13630.
* (S)-3-Hydroxybutanoyl-CoA <=> Acetoacetyl-CoA. (S)-3-Hydroxybutanoyl-CoA + NADP+ <=> Acetoacetyl-CoA + NADPH + H+ (R01976, EC 1.1.1.157). Catalysed by 3-hydroxybutyryl-CoA dehydrogenase: CTT34_04885, CTT34_08625.
* Adipyl-CoA <=> 5-Carboxy-2-pentenoyl-CoA. Adipyl-CoA + FAD <=> 5-Carboxy-2-pentenoyl-CoA + FADH2 (R06943, EC 1.3.99.-). Catalysed by acyl-CoA dehydrogenase: CTT34_08630.
* L-Glutamate <=> L-Glutamine. 2 L-Glutamate + NADP+ <=> L-Glutamine + 2-Oxoglutarate + NADPH + H+ (R00114, EC 1.4.1.13). Catalysed by glutamate synthase (NADPH) large chain: CTT34_03740; glutamate synthase (NADPH) small chain: CTT34_03745.
* L-Glutamate <=> 2-Oxoglutarate. L-Glutamate + NAD+ + H2O <=> 2-Oxoglutarate + Ammonia + NADH + H+ (R00243, EC 1.4.1.2). Catalysed by glutamate dehydrogenase: CTT34_05720.
* 2-Oxoglutarate <=> Succinyl-CoA. 2-Oxoglutarate + CoA + NAD+ <=> Succinyl-CoA + CO2 + NADH + H+ (R08549, EC 1.2.1.105). Catalysed by 2-oxoglutarate dehydrogenase E1 component: CTT34_05460; dihydrolipoyl dehydrogenase: lpdA; 2-oxoglutarate dehydrogenase E2 component (dihydrolipoamide succinyltransferase): CTT34_05465.
* 4-Aminobutanoate <=> Succinate semialdehyde. 4-Aminobutanoate + 2-Oxoglutarate <=> Succinate semialdehyde + L-Glutamate (R01648, EC 2.6.1.19). Catalysed by 4-aminobutyrate aminotransferase / (S)-3-amino-2-methylpropionate transaminase / 5-aminovalerate transaminase: gabT.
* L-Glutamate <=> L-Glutamyl-tRNA(Glu). tRNA(Glu) + L-Glutamate + ATP <=> L-Glutamyl-tRNA(Glu) + Diphosphate + AMP (R05578, EC 6.1.1.17). Catalysed by glutamyl-tRNA synthetase: CTT34_05415.
* L-Glutamyl-tRNA(Glu) <=> (S)-4-Amino-5-oxopentanoate. L-Glutamyl-tRNA(Glu) + NADPH + H+ <=> (S)-4-Amino-5-oxopentanoate + tRNA(Glu) + NADP+ (R04109, EC 1.2.1.70). Catalysed by glutamyl-tRNA reductase: CTT34_06210.
* (S)-4-Amino-5-oxopentanoate <=> 5-Aminolevulinate. 5-Aminolevulinate <=> (S)-4-Amino-5-oxopentanoate (R02272, EC 5.4.3.8). Catalysed by glutamate-1-semialdehyde 2,1-aminomutase: hemL (CTT34_18155).
* 5-Aminolevulinate <=> Porphobilinogen. 2 5-Aminolevulinate <=> Porphobilinogen + 2 H2O (R00036, EC 4.2.1.24). Catalysed by porphobilinogen synthase: CTT34_15140.
* Porphobilinogen <=> Hydroxymethylbilane. 4 Porphobilinogen + H2O <=> Hydroxymethylbilane + 4 Ammonia (R00084, EC 2.5.1.61). Catalysed by hydroxymethylbilane synthase: CTT34_17500.
* Hydroxymethylbilane <=> Uroporphyrinogen III. Hydroxymethylbilane <=> Uroporphyrinogen III + H2O (R03165, EC 4.2.1.75). Catalysed by uroporphyrinogen-III synthase: CTT34_17505.
* Uroporphyrinogen III <=> Precorrin 2. 2 S-Adenosyl-L-methionine + Uroporphyrinogen III <=> 2 S-Adenosyl-L-homocysteine + Precorrin 2 (R03194, EC 2.1.1.107). Catalysed by uroporphyrin-III C-methyltransferase: cobA (CTT34_08030); uroporphyrin-III C-methyltransferase: CTT34_17510.
* Isocitrate <=> Glyoxylate. Isocitrate <=> Succinate + Glyoxylate (R00479, EC 4.1.3.1). Catalysed by isocitrate/methylisocitrate lyase: CTT34_05620.
* Isocitrate <=> 2-Oxoglutarate. Isocitrate + NAD+ <=> 2-Oxoglutarate + CO2 + NADH + H+ (R00709, EC 1.1.1.41). Catalysed by isocitrate dehydrogenase (NAD+): CTT34_14285.
* 3-Phospho-D-glycerate <=> 3-Phosphonooxypyruvate. 3-Phospho-D-glycerate + NAD+ <=> 3-Phosphonooxypyruvate + NADH + H+ (R01513, EC 1.1.1.95). Catalysed by D-3-phosphoglycerate dehydrogenase / 2-oxoglutarate reductase: CTT34_16890, CTT34_17110.
* Glycerone phosphate <=> Methylglyoxal. Glycerone phosphate <=> Methylglyoxal + Orthophosphate (R01016, EC 4.2.3.3). Catalysed by methylglyoxal synthase: CTT34_07110.
* D-Fructose 6-phosphate <=> D-Fructose 1,6-bisphosphate. Diphosphate + D-Fructose 6-phosphate <=> Orthophosphate + D-Fructose 1,6-bisphosphate (R00764, EC 2.7.1.90). Catalysed by ATP-dependent phosphofructokinase / diphosphate-dependent phosphofructokinase: CTT34_09945.
* D-Ribose 5-phosphate <=> 5-Phospho-alpha-D-ribose 1-diphosphate. ATP + D-Ribose 5-phosphate <=> AMP + 5-Phospho-alpha-D-ribose 1-diphosphate (R01049, EC 2.7.6.1). Catalysed by ribose-phosphate pyrophosphokinase: CTT34_06185.
* Glutaconyl-1-CoA <=> Crotonoyl-CoA. Glutaconyl-1-CoA <=> Crotonoyl-CoA + CO2 (R03028, EC 1.3.8.6, 7.2.4.5). Catalysed by carboxybiotin decarboxylase: CTT34_03835.
* L-Serine <=> O-Acetyl-L-serine. L-Serine + Acetyl-CoA <=> O-Acetyl-L-serine + CoA (R00586, EC 2.3.1.30). Catalysed by serine O-acetyltransferase: cysE (CTT34_03455).
* L-Serine <=> 5,10-Methylenetetrahydromethanopterin. L-Serine + 5,6,7,8-Tetrahydromethanopterin <=> 5,10-Methylenetetrahydromethanopterin + Glycine + H2O (R09099, EC 2.1.2.1). Catalysed by glycine hydroxymethyltransferase: glyA.
* 2-Phospho-D-glycerate <=> 3-Phospho-D-glycerate (R01518, EC 5.4.2.12). Catalysed by 2,3-bisphosphoglycerate-independent phosphoglycerate mutase: CTT34_00145.
* alpha-D-Glucose 6-phosphate <=> beta-D-Fructose 6-phosphate (R02740, EC 5.3.1.9). Catalysed by glucose-6-phosphate isomerase: CTT34_07085, CTT34_11880, CTT34_12135.
* 4-Hydroxybenzoate <=> Phenol. 4-Hydroxybenzoate <=> Phenol + CO2 (R01238, EC 4.1.1.61). Catalysed by flavin prenyltransferase: CTT34_07655.
* Phenol <=> Catechol. Phenol + Oxygen + NADPH + H+ <=> Catechol + NADP+ + H2O (R00815, EC 1.14.13.7). Catalysed by phenol 2-monooxygenase (NADPH): CTT34_16660.
* 3,4-Dihydroxybenzoate <=> 3-Carboxy-cis,cis-muconate. 3,4-Dihydroxybenzoate + Oxygen <=> 3-Carboxy-cis,cis-muconate (R01631, EC 1.13.11.3). Catalysed by protocatechuate 3,4-dioxygenase, alpha subunit: pcaG (CTT34_17635); protocatechuate 3,4-dioxygenase, beta subunit: pcaH (CTT34_17640).
* Formate <=> CO2. Formate + NAD+ <=> H+ + CO2 + NADH (R00519, EC 1.17.1.9). Catalysed by formate dehydrogenase major subunit: CTT34_06395, CTT34_16120, CTT34_16875; formate dehydrogenase iron-sulfur subunit: CTT34_16115, CTT34_16870; formate dehydrogenase subunit delta: CTT34_16885; formate dehydrogenase subunit gamma: CTT34_16110, CTT34_16865; formate dehydrogenase beta subunit: CTT34_06390.
* 4-Hydroxybenzoate <=> 3,4-Dihydroxybenzoate. 4-Hydroxybenzoate + Oxygen + NADPH + H+ <=> 3,4-Dihydroxybenzoate + NADP+ + H2O (R01298, EC 1.14.13.2). Catalysed by p-hydroxybenzoate 3-monooxygenase: pobA (CTT34_17525).
* S-(Hydroxymethyl)glutathione <=> S-Formylglutathione. S-(Hydroxymethyl)glutathione + NAD+ <=> S-Formylglutathione + NADH + H+ (R06983, EC 1.1.1.284). Catalysed by S-(hydroxymethyl)glutathione dehydrogenase / alcohol dehydrogenase: CTT34_14045.
* S-Formylglutathione <=> Formate. S-Formylglutathione + H2O <=> Formate + Glutathione (R00527, EC 3.1.2.12). Catalysed by S-formylglutathione hydrolase: fghA (CTT34_14040).
* 3-Cresol <=> 2,3-Dihydroxytoluene. 3-Cresol + Oxygen + NADPH + H+ <=> 2,3-Dihydroxytoluene + NADP+ + H2O (R03566, EC 1.14.13.7). Catalysed by phenol 2-monooxygenase (NADPH): CTT34_16660.
* D-Gluconic acid <=> 6-Phospho-D-gluconate. ATP + D-Gluconic acid <=> ADP + 6-Phospho-D-gluconate (R01737, EC 2.7.1.12). Catalysed by gluconokinase: CTT34_04965.
* L-Aspartate 4-semialdehyde <=> (2S,4S)-4-Hydroxy-2,3,4,5-tetrahydrodipicolinate. L-Aspartate 4-semialdehyde + Pyruvate <=> (2S,4S)-4-Hydroxy-2,3,4,5-tetrahydrodipicolinate + H2O (R10147, EC 4.3.3.7). Catalysed by 4-hydroxy-tetrahydrodipicolinate synthase: CTT34_13105, CTT34_14955.
* Ectoine <=> 5-Hydroxyectoine. Ectoine + 2-Oxoglutarate + Oxygen <=> 5-Hydroxyectoine + Succinate + CO2 (R08050, EC 1.14.11.55). Catalysed by ectoine hydroxylase: thpD (CTT34_15390).
* 5-Hydroxyectoine <=> (2S,3S)-2-Acetamido-3-hydroxy-4-aminobutyrate. 5-Hydroxyectoine + H2O <=> (2S,3S)-2-Acetamido-3-hydroxy-4-aminobutyrate (R13638, EC 3.5.4.44). Catalysed by ectoine hydrolase: doeA.
* (2S,3S)-2-Acetamido-3-hydroxy-4-aminobutyrate <=> 4-Amino-L-allothreonine. (2S,3S)-2-Acetamido-3-hydroxy-4-aminobutyrate + H2O <=> 4-Amino-L-allothreonine + Acetate (R13639, EC 3.5.1.125). Catalysed by N2-acetyl-L-2,4-diaminobutanoate deacetylase: doeB.
* 3-Hydroxypimeloyl-CoA <=> 3-Oxopimeloyl-CoA. 3-Hydroxypimeloyl-CoA + NAD+ <=> 3-Oxopimeloyl-CoA + NADH + H+ (R05305, EC 1.1.1.35). Catalysed by 3-hydroxyacyl-CoA dehydrogenase / enoyl-CoA hydratase / 3-hydroxybutyryl-CoA epimerase / enoyl-CoA isomerase: CTT34_06880; 3-hydroxyacyl-CoA dehydrogenase: CTT34_08680.
* 3-Oxopimeloyl-CoA <=> Glutaryl-CoA. 3-Oxopimeloyl-CoA + CoA <=> Glutaryl-CoA + Acetyl-CoA (R05586, EC 2.3.1.16). Catalysed by acetyl-CoA acyltransferase: CTT34_06885.
* Xanthine <=> Urate. Xanthine + NAD+ + H2O <=> Urate + NADH + H+ (R02103, EC 1.17.1.4). Catalysed by xanthine dehydrogenase YagR molybdenum-binding subunit: CTT34_17285; xanthine dehydrogenase YagS FAD-binding subunit: CTT34_17290; xanthine dehydrogenase small subunit: xdhA (CTT34_08380); xanthine dehydrogenase large subunit: xdhB (CTT34_08375); xanthine dehydrogenase YagT iron-sulfur-binding subunit: CTT34_17295.
* 5-Hydroxyisourate <=> 5-Hydroxy-2-oxo-4-ureido-2,5-dihydro-1H-imidazole-5-carboxylate. 5-Hydroxyisourate + H2O <=> 5-Hydroxy-2-oxo-4-ureido-2,5-dihydro-1H-imidazole-5-carboxylate (R06601, EC 3.5.2.17). Catalysed by 5-hydroxyisourate hydrolase: uraH (CTT34_14705).
* (S)-Allantoin <=> Allantoate. (S)-Allantoin + H2O <=> Allantoate (R02425, EC 3.5.2.5). Catalysed by allantoinase: CTT34_14675.
* Urea <=> HCO3- + Ammonia. Urea + 2 H2O <=> HCO3- + 2 Ammonia (R13420, EC 3.5.1.5). Catalysed by urease subunit alpha: ureC (CTT34_16955); urease subunit beta: CTT34_16960; urease subunit gamma: ureA (CTT34_16965).
* Ammonia <=> L-Glutamine. ATP + L-Glutamate + Ammonia <=> ADP + Orthophosphate + L-Glutamine (R00253, EC 6.3.1.2). Catalysed by glutamine synthetase: glnA (CTT34_01135).
* Allantoate <=> (S)-Ureidoglycine. Allantoate + H2O <=> (S)-Ureidoglycine + Ammonia + CO2 (R02423, EC 3.5.3.9). Catalysed by allantoate deiminase: CTT34_16320.
* (S)-Ureidoglycine <=> (S)-Ureidoglycolate. (S)-Ureidoglycine + H2O <=> (S)-Ureidoglycolate + Ammonia (R05554, EC 3.5.3.26). Catalysed by (S)-ureidoglycine aminohydrolase: CTT34_14645.
* (S)-Allantoin <=> (R)(-)-Allantoin (R03925, EC 5.1.99.3). Catalysed by allantoin racemase: CTT34_14680.
* 3'-Phosphoadenylyl sulfate <=> Adenylyl sulfate. 3'-Phosphoadenylyl sulfate + H2O <=> Adenylyl sulfate + Orthophosphate (R00508, EC 3.1.3.7). Catalysed by 3'(2'), 5'-bisphosphate nucleotidase: cysQ (CTT34_12105).
* O-Succinyl-L-homoserine + Hydrogen sulfide <=> L-Homocysteine + Succinate (R01288, EC 2.5.1.-). Catalysed by O-succinylhomoserine sulfhydrylase: CTT34_07985.
* Thiosulfate <=> Sulfite. Thiosulfate + Cyanide ion <=> Sulfite + Thiocyanate (R01931, EC 2.8.1.1). Catalysed by thiosulfate/3-mercaptopyruvate sulfurtransferase: CTT34_09065, CTT34_11785.
* D-Glucose 1-phosphate <=> UDP-glucose. UTP + D-Glucose 1-phosphate <=> Diphosphate + UDP-glucose (R00289, EC 2.7.7.9). Catalysed by UTP--glucose-1-phosphate uridylyltransferase: CTT34_12130.
* UDP-glucose <=> UDP-glucuronate. UDP-glucose + H2O + 2 NAD+ <=> UDP-glucuronate + 2 NADH + 2 H+ (R00286, EC 1.1.1.22). Catalysed by UDPglucose 6-dehydrogenase: CTT34_09420, CTT34_12265.
* O-Phospho-L-serine <=> L-Serine. O-Phospho-L-serine + H2O <=> L-Serine + Orthophosphate (R00582, EC 3.1.3.3). Catalysed by phosphoserine phosphatase: serB (CTT34_11860).
* Ethanol <=> Acetaldehyde. Ethanol + NADP+ <=> Acetaldehyde + NADPH + H+ (R00746, EC 1.1.1.2). Catalysed by alcohol dehydrogenase (NADP+): CTT34_13200.
* Ethanol <=> Acetaldehyde. Ethanol + NAD+ <=> Acetaldehyde + NADH + H+ (R00754, EC 1.1.1.1). Catalysed by alcohol dehydrogenase: CTT34_17905; S-(hydroxymethyl)glutathione dehydrogenase / alcohol dehydrogenase: CTT34_14045.
* D-Fructose 1-phosphate <=> Glycerone phosphate. D-Fructose 1-phosphate <=> Glycerone phosphate + D-Glyceraldehyde (R02568, EC 4.1.2.13). Catalysed by fructose-bisphosphate aldolase, class II: CTT34_00235.
* beta-D-Glucose <=> beta-D-Glucose 6-phosphate. ATP + beta-D-Glucose <=> ADP + beta-D-Glucose 6-phosphate (R01600, EC 2.7.1.2). Catalysed by glucokinase: glk (CTT34_07290).
* alpha-D-Glucose <=> alpha-D-Glucose 6-phosphate. ATP + alpha-D-Glucose <=> ADP + alpha-D-Glucose 6-phosphate (R01786, EC 2.7.1.2). Catalysed by glucokinase: glk.
* D-Glucose 1-phosphate <=> alpha-D-Glucose 6-phosphate (R00959, EC 5.4.2.2). Catalysed by phosphoglucomutase: CTT34_12140; phosphomannomutase / phosphoglucomutase: CTT34_02700.
* Butanoyl-CoA <=> Crotonoyl-CoA. Butanoyl-CoA + NAD+ <=> Crotonoyl-CoA + NADH + H+ (R01171, EC 1.3.1.44). Catalysed by enoyl-[acyl-carrier protein] reductase / trans-2-enoyl-CoA reductase (NAD+): CTT34_13490.
* Benzoyl phosphate <=> Benzoate. Benzoyl phosphate + H2O <=> Benzoate + Orthophosphate (R01421, EC 3.6.1.7). Catalysed by acylphosphatase: CTT34_09505.
* Pyridoxamine <=> Pyridoxal. Pyridoxamine + H2O + Oxygen <=> Pyridoxal + Ammonia + Hydrogen peroxide (R01710, EC 1.4.3.5). Catalysed by pyridoxamine 5'-phosphate oxidase: pdxH (CTT34_09260).
* Pyridoxine <=> Pyridoxal. Pyridoxine + Oxygen <=> Pyridoxal + Hydrogen peroxide (R01711, EC 1.4.3.5). Catalysed by pyridoxamine 5'-phosphate oxidase: pdxH.
* L-Homoserine <=> O-Phospho-L-homoserine. ATP + L-Homoserine <=> ADP + O-Phospho-L-homoserine (R01771, EC 2.7.1.39). Catalysed by homoserine kinase type II: CTT34_15375.
* O-Phospho-L-homoserine <=> L-Threonine. O-Phospho-L-homoserine + H2O <=> L-Threonine + Orthophosphate (R01466, EC 4.2.3.1). Catalysed by threonine synthase: CTT34_02595.
* L-Threonine <=> Glycine. L-Threonine <=> Glycine + Acetaldehyde (R00751, EC 4.1.2.48). Catalysed by threonine aldolase: CTT34_04275, CTT34_12815.
* L-Homoserine <=> L-Aspartate 4-semialdehyde. L-Homoserine + NAD+ <=> L-Aspartate 4-semialdehyde + NADH + H+ (R01773, EC 1.1.1.3). Catalysed by homoserine dehydrogenase: CTT34_02590.
* L-Homoserine <=> L-Aspartate 4-semialdehyde. L-Homoserine + NADP+ <=> L-Aspartate 4-semialdehyde + NADPH + H+ (R01775, EC 1.1.1.3). Catalysed by homoserine dehydrogenase: CTT34_02590.
* L-Homoserine <=> O-Succinyl-L-homoserine. Succinyl-CoA + L-Homoserine <=> CoA + O-Succinyl-L-homoserine (R01777, EC 2.3.1.46). Catalysed by homoserine O-acetyltransferase/O-succinyltransferase: CTT34_01945.
* N-Succinyl-LL-2,6-diaminoheptanedioate <=> LL-2,6-Diaminoheptanedioate. N-Succinyl-LL-2,6-diaminoheptanedioate + H2O <=> Succinate + LL-2,6-Diaminoheptanedioate (R02734, EC 3.5.1.18). Catalysed by succinyl-diaminopimelate desuccinylase: CTT34_02765.
* LL-2,6-Diaminoheptanedioate <=> meso-2,6-Diaminoheptanedioate (R02735, EC 5.1.1.7). Catalysed by diaminopimelate epimerase: CTT34_17475.
* meso-2,6-Diaminoheptanedioate <=> L-Lysine. meso-2,6-Diaminoheptanedioate <=> L-Lysine + CO2 (R00451, EC 4.1.1.20). Catalysed by diaminopimelate decarboxylase: lysA (CTT34_17480).
* Vanillate <=> 3,4-Dihydroxybenzoate. Vanillate + Oxygen + NADH + H+ <=> 3,4-Dihydroxybenzoate + NAD+ + H2O + Formaldehyde (R05274, EC 1.14.13.82). Catalysed by vanillate monooxygenase: CTT34_17620; vanillate monooxygenase ferredoxin subunit: CTT34_17625.
* D-Fructose <=> D-Fructose 1-phosphate. Protein N(pi)-phospho-L-histidine + D-Fructose <=> Protein histidine + D-Fructose 1-phosphate (R03232, EC 2.7.1.202). Catalysed by fructose PTS system EIIBC or EIIC component: CTT34_07090.
* 2-Carboxy-2,5-dihydro-5-oxofuran-2-acetate <=> 3-Carboxy-cis,cis-muconate (R03307, EC 5.5.1.2). Catalysed by 3-carboxy-cis,cis-muconate cycloisomerase: CTT34_17665.
* 2-Carboxy-2,5-dihydro-5-oxofuran-2-acetate <=> 2-Oxo-2,3-dihydrofuran-5-acetate. 2-Carboxy-2,5-dihydro-5-oxofuran-2-acetate <=> 2-Oxo-2,3-dihydrofuran-5-acetate + CO2 (R03470, EC 4.1.1.44). Catalysed by 3-oxoadipate enol-lactonase / 4-carboxymuconolactone decarboxylase: CTT34_17645.
* 3-Hydroxy-3-(4-methylpent-3-en-1-yl)glutaryl-CoA <=> 7-Methyl-3-oxo-6-octenoyl-CoA. 3-Hydroxy-3-(4-methylpent-3-en-1-yl)glutaryl-CoA <=> 7-Methyl-3-oxo-6-octenoyl-CoA + Acetate (R08090, EC 4.1.3.4). Catalysed by hydroxymethylglutaryl-CoA lyase: CTT34_10900, CTT34_16925.
* 7-Methyl-3-oxo-6-octenoyl-CoA <=> 5-Methylhex-4-enoyl-CoA + Acetyl-CoA. 7-Methyl-3-oxo-6-octenoyl-CoA + CoA <=> 5-Methylhex-4-enoyl-CoA + Acetyl-CoA (R08091, EC 2.3.1.16). Catalysed by acetyl-CoA acyltransferase: CTT34_06885.
* (2E)-5-Methylhexa-2,4-dienoyl-CoA <=> 3-Hydroxy-5-methylhex-4-enoyl-CoA. (2E)-5-Methylhexa-2,4-dienoyl-CoA + H2O <=> 3-Hydroxy-5-methylhex-4-enoyl-CoA (R08093, EC 4.2.1.17). Catalysed by 3-hydroxyacyl-CoA dehydrogenase / enoyl-CoA hydratase / 3-hydroxybutyryl-CoA epimerase / enoyl-CoA isomerase: CTT34_06880.
* 3-Hydroxy-5-methylhex-4-enoyl-CoA <=> 5-Methyl-3-oxo-4-hexenoyl-CoA. 3-Hydroxy-5-methylhex-4-enoyl-CoA + NAD+ <=> 5-Methyl-3-oxo-4-hexenoyl-CoA + NADH + H+ (R08094, EC 1.1.1.35). Catalysed by 3-hydroxyacyl-CoA dehydrogenase / enoyl-CoA hydratase / 3-hydroxybutyryl-CoA epimerase / enoyl-CoA isomerase: CTT34_06880.
* 5-Methyl-3-oxo-4-hexenoyl-CoA <=> 3-Methylcrotonyl-CoA. 5-Methyl-3-oxo-4-hexenoyl-CoA + CoA <=> 3-Methylcrotonyl-CoA + Acetyl-CoA (R08095, EC 2.3.1.16). Catalysed by acetyl-CoA acyltransferase: CTT34_06885.
* O-Phospho-L-serine <=> 3-Phosphonooxypyruvate. O-Phospho-L-serine + 2-Oxoglutarate <=> 3-Phosphonooxypyruvate + L-Glutamate (R04173, EC 2.6.1.52). Catalysed by phosphoserine aminotransferase: CTT34_09820.
* 2,3,4,5-Tetrahydrodipicolinate <=> (2S,4S)-4-Hydroxy-2,3,4,5-tetrahydrodipicolinate. 2,3,4,5-Tetrahydrodipicolinate + NAD+ + H2O <=> (2S,4S)-4-Hydroxy-2,3,4,5-tetrahydrodipicolinate + NADH + H+ (R04198, EC 1.17.1.8). Catalysed by 4-hydroxy-tetrahydrodipicolinate reductase: CTT34_01770.
* 2,3,4,5-Tetrahydrodipicolinate <=> (2S,4S)-4-Hydroxy-2,3,4,5-tetrahydrodipicolinate. 2,3,4,5-Tetrahydrodipicolinate + NADP+ + H2O <=> (2S,4S)-4-Hydroxy-2,3,4,5-tetrahydrodipicolinate + NADPH + H+ (R04199, EC 1.17.1.8). Catalysed by 4-hydroxy-tetrahydrodipicolinate reductase: CTT34_01770.
* 2,3,4,5-Tetrahydrodipicolinate <=> N-Succinyl-2-L-amino-6-oxoheptanedioate. Succinyl-CoA + 2,3,4,5-Tetrahydrodipicolinate + H2O <=> CoA + N-Succinyl-2-L-amino-6-oxoheptanedioate (R04365, EC 2.3.1.117). Catalysed by 2,3,4,5-tetrahydropyridine-2,6-dicarboxylate N-succinyltransferase: dapD (CTT34_02770).
* N-Succinyl-LL-2,6-diaminoheptanedioate <=> N-Succinyl-2-L-amino-6-oxoheptanedioate. N-Succinyl-LL-2,6-diaminoheptanedioate + 2-Oxoglutarate <=> N-Succinyl-2-L-amino-6-oxoheptanedioate + L-Glutamate (R04475, EC 2.6.1.17). Catalysed by acetylornithine/N-succinyldiaminopimelate aminotransferase: CTT34_13465; N-succinyldiaminopimelate aminotransferase: dapC (CTT34_02780).
* Chloroacetic acid <=> Glycolate. Chloroacetic acid + H2O <=> Glycolate + Hydrochloric acid (R05287, EC 3.8.1.2, 3.8.1.3). Catalysed by 2-haloacid dehalogenase: CTT34_14345, CTT34_16910; haloacetate dehalogenase: CTT34_14430.
* trans-3-Chloro-2-propene-1-ol <=> trans-3-Chloroallyl aldehyde. trans-3-Chloro-2-propene-1-ol + NAD+ <=> trans-3-Chloroallyl aldehyde + NADH + H+ (R05233, EC 1.1.1.1). Catalysed by alcohol dehydrogenase: CTT34_17905; S-(hydroxymethyl)glutathione dehydrogenase / alcohol dehydrogenase: CTT34_14045.
* cis-3-Chloro-2-propene-1-ol <=> cis-3-Chloroallyl aldehyde. cis-3-Chloro-2-propene-1-ol + NAD+ <=> cis-3-Chloroallyl aldehyde + NADH + H+ (R05234, EC 1.1.1.1). Catalysed by alcohol dehydrogenase: CTT34_17905; S-(hydroxymethyl)glutathione dehydrogenase / alcohol dehydrogenase: CTT34_14045.
* 4-Hydroxyphthalate <=> 3-Hydroxybenzoate. 4-Hydroxyphthalate <=> 3-Hydroxybenzoate + CO2 (R05375, EC 4.1.1.55). Catalysed by 4,5-dihydroxyphthalate decarboxylase: CTT34_16725.
* Benzoylacetyl-CoA <=> Benzoyl-CoA. Benzoylacetyl-CoA + CoA <=> Benzoyl-CoA + Acetyl-CoA (R05506, EC 2.3.1.16). Catalysed by acetyl-CoA acyltransferase: CTT34_06885.
* Ferulate <=> Feruloyl-CoA. Ferulate + CoA + ATP <=> Feruloyl-CoA + Products of ATP breakdown (R05744, EC 6.2.1.34). Catalysed by trans-feruloyl-CoA synthase: CTT34_17600.
* 1-Hydroxymethylnaphthalene <=> 1-Naphthaldehyde. 1-Hydroxymethylnaphthalene + NAD+ <=> 1-Naphthaldehyde + NADH + H+ (R06917, EC 1.1.1.1). Catalysed by alcohol dehydrogenase: CTT34_17905; S-(hydroxymethyl)glutathione dehydrogenase / alcohol dehydrogenase: CTT34_14045.
* (2-Naphthyl)methanol <=> 2-Naphthaldehyde. (2-Naphthyl)methanol + NAD+ <=> 2-Naphthaldehyde + NADH + H+ (R06927, EC 1.1.1.1). Catalysed by alcohol dehydrogenase: CTT34_17905; S-(hydroxymethyl)glutathione dehydrogenase / alcohol dehydrogenase: CTT34_14045.
* Trinitrotoluene <=> 4-Hydroxylamino-2,6-dinitrotoluene. Trinitrotoluene + 2 NADPH + 2 H+ <=> 4-Hydroxylamino-2,6-dinitrotoluene + 2 NADP+ + H2O (R08014, EC 1.-.-.-). Catalysed by N-ethylmaleimide reductase: CTT34_16330.
* Trinitrotoluene <=> 4-Hydroxylamino-2,6-dinitrotoluene. Trinitrotoluene + 2 NADH + 2 H+ <=> 4-Hydroxylamino-2,6-dinitrotoluene + 2 NAD+ + H2O (R08017, EC 1.-.-.-). Catalysed by N-ethylmaleimide reductase: CTT34_16330.
* Trinitrotoluene <=> 2-Hydroxylamino-4,6-dinitrotoluene. Trinitrotoluene + 2 NADH + 2 H+ <=> 2-Hydroxylamino-4,6-dinitrotoluene + 2 NAD+ + H2O (R08042, EC 1.-.-.-). Catalysed by N-ethylmaleimide reductase: CTT34_16330.
* Oxamate <=> Ammonia + Oxalate. Oxamate + H2O <=> Oxalate + Ammonia (R11617, EC 3.5.1.126). Catalysed by oxamate amidohydrolase: CTT34_05775.
* 3,24-Dioxocholest-4-en-26-oyl-CoA <=> 3-Oxochol-4-en-24-oyl-CoA. 3,24-Dioxocholest-4-en-26-oyl-CoA + CoA <=> 3-Oxochol-4-en-24-oyl-CoA + Propanoyl-CoA (R13467, EC 2.3.1.16). Catalysed by acetyl-CoA acyltransferase: CTT34_06885.
* 3,22-Dioxochol-4-en-24-oyl-CoA <=> 3-Oxopregnene-20-carboxyl-CoA. 3,22-Dioxochol-4-en-24-oyl-CoA + CoA <=> 3-Oxopregnene-20-carboxyl-CoA + Acetyl-CoA (R13471, EC 2.3.1.16). Catalysed by acetyl-CoA acyltransferase: CTT34_06885.
* 3-[(3aS,4S,5R,7aS)-5-Hydroxy-7a-methyl-1-oxooctahydro-1H-inden-4-yl]-3-oxopropanoyl-CoA <=> (3aS,4S,5R,7aS)-5-Hydroxy-7a-methyl-1-oxooctahydro-1H-indene-4-carboxyl-CoA + Acetyl-CoA. 3-[(3aS,4S,5R,7aS)-5-Hydroxy-7a-methyl-1-oxooctahydro-1H-inden-4-yl]-3-oxopropanoyl-CoA + CoA <=> (3aS,4S,5R,7aS)-5-Hydroxy-7a-methyl-1-oxooctahydro-1H-indene-4-carboxyl-CoA + Acetyl-CoA (R13479, EC 2.3.1.16). Catalysed by acetyl-CoA acyltransferase: CTT34_06885.
* 9-Carboxy-6-methyl-3,7-dioxononanoyl-CoA <=> 7-Carboxy-4-methyl-5-oxoheptanoyl-CoA. 9-Carboxy-6-methyl-3,7-dioxononanoyl-CoA + CoA <=> 7-Carboxy-4-methyl-5-oxoheptanoyl-CoA + Acetyl-CoA (R13483, EC 2.3.1.16). Catalysed by acetyl-CoA acyltransferase: CTT34_06885.

## Other genes on the map
* CTT34_17570: p-hydroxycinnamoyl CoA hydratase/lyase [K18383; EC 4.1.2.61]

## Modules complete in this genome
* Ectoine biosynthesis, aspartate => ectoine (M00033)
* Pentose phosphate pathway, non-oxidative phase, fructose-6P => ribose-5P (M00007)
* Entner-Doudoroff pathway, glucose-6P => glyceraldehyde-3P + pyruvate (M00008)
* Phosphate acetyltransferase-acetate kinase pathway, acetyl-CoA => acetate (M00579)
* CAM (Crassulacean acid metabolism), dark (M00168)
* Phthalate degradation, phthalate => protocatechuate (M00623)
* Ectoine degradation, ectoine => aspartate (M00919)
* Methylcitrate cycle (M00982)
